Vitamins and Cofactor Biosynthesis in Paenibacillus antibioticophila GD11
Subsystem of EMBL GEMs Paenibacillus antibioticophila GD11, a genome-scale metabolic model of Paenibacillus antibioticophila GD11. It holds 5 reactions and 6 genes.
The model file names no subsystems; reactions are grouped by the subsystem or pathway that their identifiers have in BiGG, VMH, KEGG or MetaCyc, so a group may be only a fragment of its pathway.

1. Futalosine synthase
   Chorismate + H+ + IMP + Phosphoenolpyruvate → CO2 + 2 Phosphate + Pyruvate + Futalosine  (cytosol)
   Genes: WP_044479025.1

2. Futalosine hydrolase, EC 3.2.2.26
   H2O + Futalosine → Hypoxanthine + De-hypoxanthine futalosine  (cytosol)
   Genes: WP_044478506.1

3. Dehypoxanthinylfutalosine cyclase
   2 S-Adenosyl-L-methionine + 2 Flavodoxin reduced + De-hypoxanthine futalosine → 2 5'-Deoxyadenosine + 2 Flavodoxin semi oxidized + 2 L-Methionine + Cyclic de-hypoxanthine futalosine  (cytosol)
   Genes: WP_044477627.1 or WP_044481902.1

4. 1,4-dihydroxy-6-naphthoate synthase
   Cyclic de-hypoxanthine futalosine → 1,4-Dihydroxy-2-naphthoate + D-Glyceraldehyde  (cytosol)
   Genes: WP_044478504.1

5. Phosphopantothenate-cysteine ligase, EC 6.3.2.5
   D-4'-Phosphopantothenate + CTP + L-Cysteine → N-((R)-4-Phosphopantothenoyl)-L-cysteine + CDP + H+ + Phosphate  (cytosol)
   Genes: WP_044479178.1

Genes: WP_044478504.1, WP_044477627.1, WP_044481902.1, WP_044478506.1, WP_044479025.1, WP_044479178.1